One subsystem of AGORA2 Campylobacter jejuni subsp jejuni LMG 9217, a genome-scale metabolic model of Campylobacter jejuni subsp jejuni LMG 9217, version 2.01: 136 reactions and 35 genes.

1. S-adenosylhomocysteine nucleosidase, EC 3.2.2.9
   S-Adenosyl-L-homocysteine + Water → Adenine + S-Ribosyl-L-homocysteine  (cytosol)

2. 14-methyl-hexa-decanoyl-ACP[acyl-carrier-protein] transferase, EC 2.3.1.180
   14-methyl-hexa-decanoyl-ACP + Coenzyme A ⇌ acyl carrier protein + fa12coa,Anteiso-C17:0 CoA Anteisoheptadecanoyl-CoA  (cytosol)
   Genes: CJE140_RS07970 or WP_004308234.1

3. 2-methylbutanoyl-CoA[acyl-carrier-protein] transferase, EC 2.3.1.180
   2-methylbutanoyl-CoA(4-) + acyl carrier protein ⇌ 2-methylbutanoyl-ACP,2-methylbutyryl-ACP + Coenzyme A  (cytosol)
   Genes: WP_004308234.1 or CJE140_RS07970

4. 12-methyl-tetra-decanoyl-ACP[acyl-carrier-protein] transferase, EC 2.3.1.180
   12-methyl-tetra-decanoyl-ACP + Coenzyme A ⇌ acyl carrier protein + fa4coa,Anteiso-C15:0 CoA Anteisopentadecanoyl-CoA  (cytosol)
   Genes: CJE140_RS07970 or WP_004308234.1

5. 2-methylpropionyl-CoA[acyl-carrier-protein] transferase, EC 2.3.1.180
   acyl carrier protein + isobutyryl-CoA(4-) ⇌ 2-methylpropionyl-ACP,isobutyryl-ACP + Coenzyme A  (cytosol)
   Genes: WP_004308234.1 or CJE140_RS07970

6. 14-methyl-pentadecanoyl-ACP[acyl-carrier-protein] transferase, EC 2.3.1.180
   14-methyl-pentadecanoyl-ACP + Coenzyme A ⇌ acyl carrier protein + fa6coa,Iso-C16:0 CoA Isohexadecanoyl-CoA  (cytosol)
   Genes: WP_004308234.1 or CJE140_RS07970

7. 15-methyl-hexa-decanoyl-ACP[acyl-carrier-protein] transferase, EC 2.3.1.180
   15-methyl-hexa-decanoyl-ACP + Coenzyme A ⇌ acyl carrier protein + fa11coa, Iso-C17:0 CoA Isoheptadecanoyl-CoA  (cytosol)
   Genes: CJE140_RS07970 or WP_004308234.1

8. 13-methyl-tetra-decanoyl-ACP[acyl-carrier-protein] transferase, EC 2.3.1.180
   13-methyl-tetra-decanoyl-ACP + Coenzyme A ⇌ acyl carrier protein + fa3coa,Iso-C15:0 CoA Isopentadecanoyl-CoA  (cytosol)
   Genes: CJE140_RS07970 or WP_004308234.1

9. 12-methyl-tridecanoyl-ACP[acyl-carrier-protein] transferase, EC 2.3.1.180
   12-methyl-tridecanoyl-ACP + Coenzyme A ⇌ acyl carrier protein + fa1coa,Iso-C14:0 CoA Isotetradecanoyl-CoA  (cytosol)
   Genes: WP_004308234.1 or CJE140_RS07970

10. 3-methylbutanoyl-CoA[acyl-carrier-protein] transferase, EC 2.3.1.180
   acyl carrier protein + Isovaleryl-CoA ⇌ 3-methylbutanoyl-ACP,isovaleryl-ACP + Coenzyme A  (cytosol)
   Genes: WP_004308234.1 or CJE140_RS07970

11. Malonyl CoAacyl carrier protein S malonyltransferase
   acyl carrier protein + Malonyl-CoA → Coenzyme A + Malonyl-[acyl-carrier protein]  (cytosol)
   Genes: WP_004308234.1 or CJE140_RS07970

12. hexadecanoyl-ACP[acyl-carrier-protein] transferase, EC 2.3.1.180
   Coenzyme A + Palmitoyl-ACP (n-C16:0ACP) ⇌ acyl carrier protein + Palmitoyl-CoA (n-C16:0CoA)  (cytosol)
   Genes: CJE140_RS07970 or WP_004308234.1

13. stearyl-ACP[acyl-carrier-protein] transferase, EC 2.3.1.180
   Coenzyme A + Octadecanoyl-ACP (n-C18:0ACP) ⇌ acyl carrier protein + Stearoyl-CoA (n-C18:0CoA)  (cytosol)
   Genes: WP_004308234.1 or CJE140_RS07970

14. tetradecanoyl-ACP[acyl-carrier-protein] transferase, EC 2.3.1.180
   Coenzyme A + Myristoyl-ACP (n-C14:0ACP) ⇌ acyl carrier protein + Tetradecanoyl-CoA (n-C14:0CoA)  (cytosol)
   Genes: WP_004308234.1 or CJE140_RS07970

15. myristoyl-1-acylglycerol-3-phosphate O-acyltransferase, EC 2.3.1.51
   1-tetradecanoyl-sn-glycerol 3-phosphate + Tetradecanoyl-CoA (n-C14:0CoA) → Coenzyme A + 1,2-ditetradecanoyl-sn-glycerol 3-phosphate  (cytosol)
   Genes: WP_002867672.1 or CJE140_RS08040

16. CDP-diacylglycerol synthetase (n-C14:0), EC 2.7.7.41
   CTP + proton + 1,2-ditetradecanoyl-sn-glycerol 3-phosphate → CDP-1,2-ditetradecanoylglycerol + Diphosphate  (cytosol)
   Genes: WP_002888102.1 or CJE140_RS05475

17. Phosphatidylglycerol synthase (n-C14:0), EC 2.7.8.5
   CDP-1,2-ditetradecanoylglycerol + Glycerol 3-phosphate → CMP + proton + Phosphatidylglycerophosphate (ditetradecanoyl, n-C14:0)  (cytosol)
   Genes: WP_002853053.1 or CJE140_RS04145

18. phosphatidylglycerol phosphate phosphatase (n-C14:0), EC 3.1.3.27
   Water + Phosphatidylglycerophosphate (ditetradecanoyl, n-C14:0) → Phosphatidylglycerol (ditetradecanoyl, n-C14:0) + hydrogenphosphate  (cytosol)
   Genes: CJE140_RS03065 or WP_002851418.1

19. Phosphatidylserine syntase (n-C14:0), EC 2.7.8.8
   CDP-1,2-ditetradecanoylglycerol + L-serine → CMP + proton + phosphatidylserine (ditetradecanoyl, n-C14:0)  (cytosol)
   Genes: WP_002859122.1 or CJE140_RS00775

20. Phosphatidylserine decarboxylase (n-C14:0), EC 4.1.1.65
   proton + phosphatidylserine (ditetradecanoyl, n-C14:0) → Carbon dioxide + phosphatidylethanolamine (ditetradecanoyl, n-C14:0)  (cytosol)
   Genes: WP_002859524.1 or WP_004308607.1 or CJE140_RS02555

21. stearoyl-1-acylglycerol-3-phosphate O-acyltransferase, EC 2.3.1.51
   1-octadecanoyl-sn-glycerol 3-phosphate + Stearoyl-CoA (n-C18:0CoA) → Coenzyme A + 1,2-dioctadecanoyl-sn-glycerol 3-phosphate  (cytosol)
   Genes: WP_002867672.1 or CJE140_RS08040

22. CDP-diacylglycerol synthetase (n-C18:0), EC 2.7.7.41
   CTP + proton + 1,2-dioctadecanoyl-sn-glycerol 3-phosphate → CDP-1,2-dioctadecanoylglycerol + Diphosphate  (cytosol)
   Genes: CJE140_RS05475 or WP_002888102.1

23. Phosphatidylglycerol synthase (n-C18:0), EC 2.7.8.5
   CDP-1,2-dioctadecanoylglycerol + Glycerol 3-phosphate → CMP + proton + Phosphatidylglycerophosphate (dioctadecanoyl, n-C18:0)  (cytosol)
   Genes: CJE140_RS04145 or WP_002853053.1

24. phosphatidylglycerol phosphate phosphatase (n-C18:0), EC 3.1.3.27
   Water + Phosphatidylglycerophosphate (dioctadecanoyl, n-C18:0) → Phosphatidylglycerol (dioctadecanoyl, n-C18:0) + hydrogenphosphate  (cytosol)
   Genes: WP_002851418.1 or CJE140_RS03065

25. stearoyl-cardiolipin synthase, EC 2.7.8.-
   2 Phosphatidylglycerol (dioctadecanoyl, n-C18:0) ⇌ cardiolipin (tetraoctadecanoyl, n-C18:0) + Glycerol  (cytosol)

26. anteisoheptadecanoyl-cardiolipin synthase, EC 2.7.8.-
   2 Phosphatidylglycerol (14-methyl-hexadecanoyl, anteiso-C17) ⇌ cardiolipin (14-methyl-hexadecanoyl, anteiso-C17) + Glycerol  (cytosol)

27. isoheptadecanoyl-cardiolipin synthase, EC 2.7.8.-
   2 Phosphatidylglycerol (15-methyl-hexadecanoyl, iso-C17) ⇌ cardiolipin (15-methyl-hexadecanoyl, iso-C17) + Glycerol  (cytosol)

28. Phosphatidylserine syntase (n-C18:0), EC 2.7.8.8
   CDP-1,2-dioctadecanoylglycerol + L-serine → CMP + proton + phosphatidylserine (dioctadecanoyl, n-C18:0)  (cytosol)
   Genes: WP_002859122.1 or CJE140_RS00775

29. Phosphatidylserine decarboxylase (n-C18:0), EC 4.1.1.65
   proton + phosphatidylserine (dioctadecanoyl, n-C18:0) → Carbon dioxide + phosphatidylethanolamine (dioctadecanoyl, n-C18:0)  (cytosol)
   Genes: WP_004308607.1 or CJE140_RS02555 or WP_002859524.1

30. palmitoyl-1-acylglycerol-3-phosphate O-acyltransferase, EC 2.3.1.51
   1-hexadecanoyl-sn-glycerol 3-phosphate + Palmitoyl-CoA (n-C16:0CoA) → Coenzyme A + 1,2-dihexadecanoyl-sn-glycerol 3-phosphate  (cytosol)
   Genes: CJE140_RS08040 or WP_002867672.1

31. CDP-diacylglycerol synthetase (n-C16:0), EC 2.7.7.41
   CTP + proton + 1,2-dihexadecanoyl-sn-glycerol 3-phosphate → CDP-1,2-dihexadecanoylglycerol + Diphosphate  (cytosol)
   Genes: WP_002888102.1 or CJE140_RS05475

32. Phosphatidylglycerol synthase (n-C16:0), EC 2.7.8.5
   CDP-1,2-dihexadecanoylglycerol + Glycerol 3-phosphate → CMP + proton + Phosphatidylglycerophosphate (dihexadecanoyl, n-C16:0)  (cytosol)
   Genes: CJE140_RS04145 or WP_002853053.1

33. phosphatidylglycerol phosphate phosphatase (n-C16:0), EC 3.1.3.27
   Water + Phosphatidylglycerophosphate (dihexadecanoyl, n-C16:0) → Phosphatidylglycerol (dihexadecanoyl, n-C16:0) + hydrogenphosphate  (cytosol)
   Genes: CJE140_RS03065 or WP_002851418.1

34. Phosphatidylserine syntase (n-C16:0), EC 2.7.8.8
   CDP-1,2-dihexadecanoylglycerol + L-serine → CMP + proton + phosphatidylserine (dihexadecanoyl, n-C16:0)  (cytosol)
   Genes: WP_002859122.1 or CJE140_RS00775

35. Phosphatidylserine decarboxylase (n-C16:0), EC 4.1.1.65
   proton + phosphatidylserine (dihexadecanoyl, n-C16:0) → Carbon dioxide + phosphatidylethanolamine (dihexadecanoyl, n-C16:0)  (cytosol)
   Genes: WP_004308607.1 or CJE140_RS02555 or WP_002859524.1

36. isotetradecanoyl-1-acylglycerol-3-phosphate O-acyltransferase, EC 2.3.1.51
   1-isotetradecanoyl-sn-glycerol 3-phosphate (12-methyl-tridecanoyl, iso-C14) + fa1coa,Iso-C14:0 CoA Isotetradecanoyl-CoA → Coenzyme A + proton + 1,2-diisotetradecanoyl-sn-glycerol 3-phosphate (12-methyl-tridecanoyl, iso-C14)  (cytosol)
   Genes: CJE140_RS08040 or WP_002867672.1

37. isotetradecanoyl-phosphatidate cytidylyltransferase, EC 2.7.7.41
   CTP + proton + 1,2-diisotetradecanoyl-sn-glycerol 3-phosphate (12-methyl-tridecanoyl, iso-C14) → CDP-1,2-diisotetradecanoylglycerol (12-methyl-tridecanoyl, iso-C14) + Diphosphate  (cytosol)
   Genes: CJE140_RS05475 or WP_002888102.1

38. isotetradecanoyl-CDPdiacylglycerolsn-glycerol-3-phosphate 3-phosphatidyltransferase, EC 2.7.8.5
   CDP-1,2-diisotetradecanoylglycerol (12-methyl-tridecanoyl, iso-C14) + Glycerol 3-phosphate → CMP + proton + Phosphatidylglycerophosphate (12-methyltridecanoyl, iso-C14)  (cytosol)
   Genes: WP_002853053.1 or CJE140_RS04145

39. isotetradecanoyl-Phosphatidylglycerophosphate phosphohydrolase, EC 3.1.3.27
   Water + Phosphatidylglycerophosphate (12-methyltridecanoyl, iso-C14) → Phosphatidylglycerol (12-methyltridecanoyl, iso-C14) + hydrogenphosphate  (cytosol)
   Genes: CJE140_RS03065 or WP_002851418.1

40. isotetradecanoyl-CDPdiacylglycerol-serine O-phosphatidyltransferase, EC 2.7.8.8
   CDP-1,2-diisotetradecanoylglycerol (12-methyl-tridecanoyl, iso-C14) + L-serine → CMP + proton + Phosphatidylserine (12-methyl-tridecanoyl, iso-C14)  (cytosol)
   Genes: WP_002859122.1 or CJE140_RS00775

41. isotetradecanoyl-phosphatidylserine decarboxylase, EC 4.1.1.65
   proton + Phosphatidylserine (12-methyl-tridecanoyl, iso-C14) → Carbon dioxide + Phosphatidylethanolamine (12-methyl-tridecanoyl, iso-C14)  (cytosol)
   Genes: WP_002859524.1 or WP_004308607.1 or CJE140_RS02555

42. isotetradecanoyl-glycerol-3-phosphate O-acyltransferase, EC 2.3.1.15
   Glycerol 3-phosphate + proton + fa1coa,Iso-C14:0 CoA Isotetradecanoyl-CoA → 1-isotetradecanoyl-sn-glycerol 3-phosphate (12-methyl-tridecanoyl, iso-C14) + Coenzyme A  (cytosol)
   Genes: WP_002860289.1 or (CJE140_RS05345 and CJE140_RS07040)

43. isopentadecanoyl-1-acylglycerol-3-phosphate O-acyltransferase, EC 2.3.1.51
   1-isopentadecanoyl-sn-glycerol 3-phosphate (13-methyl-tetradecanoyl, iso-C15) + fa3coa,Iso-C15:0 CoA Isopentadecanoyl-CoA → Coenzyme A + proton + 1,2-diisopentadecanoyl-sn-glycerol 3-phosphate (13-methyl-tetradecanoyl, iso-C15)  (cytosol)
   Genes: WP_002867672.1 or CJE140_RS08040

44. isopentadecanoyl-phosphatidate cytidylyltransferase, EC 2.7.7.41
   CTP + proton + 1,2-diisopentadecanoyl-sn-glycerol 3-phosphate (13-methyl-tetradecanoyl, iso-C15) → CDP-1,2-diisopentadecanoylglycerol (13-methyl-tetradecanoyl, iso-C15) + Diphosphate  (cytosol)
   Genes: WP_002888102.1 or CJE140_RS05475

45. isopentadecanoyl-CDPdiacylglycerolsn-glycerol-3-phosphate 3-phosphatidyltransferase, EC 2.7.8.5
   CDP-1,2-diisopentadecanoylglycerol (13-methyl-tetradecanoyl, iso-C15) + Glycerol 3-phosphate → CMP + proton + Phosphatidylglycerophosphate (13-methyltetradecanoyl, iso-C15)  (cytosol)
   Genes: WP_002853053.1 or CJE140_RS04145

46. isopentadecanoyl-Phosphatidylglycerophosphate phosphohydrolase, EC 3.1.3.27
   Water + Phosphatidylglycerophosphate (13-methyltetradecanoyl, iso-C15) → Phosphatidylglycerol (13-methyltetradecanoyl, iso-C15) + hydrogenphosphate  (cytosol)
   Genes: WP_002851418.1 or CJE140_RS03065

47. isopentadecanoyl-CDPdiacylglycerol-serine O-phosphatidyltransferase, EC 2.7.8.8
   CDP-1,2-diisopentadecanoylglycerol (13-methyl-tetradecanoyl, iso-C15) + L-serine → CMP + proton + Phosphatidylserine (13-methyl-tetradecanoyl, iso-C15)  (cytosol)
   Genes: CJE140_RS00775 or WP_002859122.1

48. isopentadecanoyl-phosphatidylserine decarboxylase, EC 4.1.1.65
   proton + Phosphatidylserine (13-methyl-tetradecanoyl, iso-C15) → Carbon dioxide + Phosphatidylethanolamine (13-methyl-tetradecanoyl, iso-C15)  (cytosol)
   Genes: WP_002859524.1 or CJE140_RS02555 or WP_004308607.1

49. isopentadecanoyl-glycerol-3-phosphate O-acyltransferase, EC 2.3.1.15
   Glycerol 3-phosphate + proton + fa3coa,Iso-C15:0 CoA Isopentadecanoyl-CoA → 1-isopentadecanoyl-sn-glycerol 3-phosphate (13-methyl-tetradecanoyl, iso-C15) + Coenzyme A  (cytosol)
   Genes: WP_002860289.1 or (CJE140_RS07040 and CJE140_RS05345)

50. isoheptadecanoyl-1-acylglycerol-3-phosphate O-acyltransferase, EC 2.3.1.51
   1-isoheptadecanoyl-sn-glycerol 3-phosphate (15-methyl-hexadecanoyl, iso-C17) + fa11coa, Iso-C17:0 CoA Isoheptadecanoyl-CoA → Coenzyme A + 1,2-diisoheptadecanoyl-sn-glycerol 3-phosphate (15-methyl-hexadecanoyl, iso-C17)  (cytosol)
   Genes: CJE140_RS08040 or WP_002867672.1

51. isoheptadecanoyl-phosphatidate cytidylyltransferase, EC 2.7.7.41
   CTP + proton + 1,2-diisoheptadecanoyl-sn-glycerol 3-phosphate (15-methyl-hexadecanoyl, iso-C17) → CDP-1,2-diisoheptadecanoylglycerol (15-methyl-hexadecanoyl, iso-C17) + Diphosphate  (cytosol)
   Genes: WP_002888102.1 or CJE140_RS05475

52. isoheptadecanoyl-CDPdiacylglycerolsn-glycerol-3-phosphate 3-phosphatidyltransferase, EC 2.7.8.5
   CDP-1,2-diisoheptadecanoylglycerol (15-methyl-hexadecanoyl, iso-C17) + Glycerol 3-phosphate → CMP + proton + Phosphatidylglycerophosphate (15-methyl-hexadecanoyl, iso-C17)  (cytosol)
   Genes: WP_002853053.1 or CJE140_RS04145

53. isoheptadecanoyl-Phosphatidylglycerophosphate phosphohydrolase, EC 3.1.3.27
   Water + Phosphatidylglycerophosphate (15-methyl-hexadecanoyl, iso-C17) → Phosphatidylglycerol (15-methyl-hexadecanoyl, iso-C17) + hydrogenphosphate  (cytosol)
   Genes: CJE140_RS03065 or WP_002851418.1

54. isoheptadecanoyl-CDPdiacylglycerol-serine O-phosphatidyltransferase, EC 2.7.8.8
   CDP-1,2-diisoheptadecanoylglycerol (15-methyl-hexadecanoyl, iso-C17) + L-serine → CMP + proton + Phosphatidylserine (15-methyl-hexadecanoyl, iso-C17)  (cytosol)
   Genes: WP_002859122.1 or CJE140_RS00775

55. isoheptadecanoyl-phosphatidylserine decarboxylase, EC 4.1.1.65
   proton + Phosphatidylserine (15-methyl-hexadecanoyl, iso-C17) → Carbon dioxide + Phosphatidylethanolamine (15-methyl-hexadecanoyl, iso-C17)  (cytosol)
   Genes: WP_004308607.1 or CJE140_RS02555 or WP_002859524.1

56. isoheptadecanoyl-glycerol-3-phosphate O-acyltransferase, EC 2.3.1.15
   Glycerol 3-phosphate + fa11coa, Iso-C17:0 CoA Isoheptadecanoyl-CoA → 1-isoheptadecanoyl-sn-glycerol 3-phosphate (15-methyl-hexadecanoyl, iso-C17) + Coenzyme A  (cytosol)
   Genes: WP_002860289.1 or (CJE140_RS05345 and CJE140_RS07040)

57. isohexadecanoyl-1-acylglycerol-3-phosphate O-acyltransferase, EC 2.3.1.51
   1-isohexadecanoyl-sn-glycerol 3-phosphate (14-methyl-pentadecanoyl, iso-C16) + fa6coa,Iso-C16:0 CoA Isohexadecanoyl-CoA → Coenzyme A + proton + 1,2-diisohexadecanoyl-sn-glycerol 3-phosphate (14-methyl-pentadecanoyl, iso-C16)  (cytosol)
   Genes: CJE140_RS08040 or WP_002867672.1

58. isohexadecanoyl-phosphatidate cytidylyltransferase, EC 2.7.7.41
   CTP + proton + 1,2-diisohexadecanoyl-sn-glycerol 3-phosphate (14-methyl-pentadecanoyl, iso-C16) → CDP-1,2-diisohexadecanoylglycerol (14-methyl-pentadecanoyl, iso-C16) + Diphosphate  (cytosol)
   Genes: CJE140_RS05475 or WP_002888102.1

59. isohexadecanoyl-CDPdiacylglycerolsn-glycerol-3-phosphate 3-phosphatidyltransferase, EC 2.7.8.5
   CDP-1,2-diisohexadecanoylglycerol (14-methyl-pentadecanoyl, iso-C16) + Glycerol 3-phosphate → CMP + proton + Phosphatidylglycerophosphate (14-methylpentadecanoyl, iso-C16)  (cytosol)
   Genes: CJE140_RS04145 or WP_002853053.1

60. isohexadecanoyl-Phosphatidylglycerophosphate phosphohydrolase, EC 3.1.3.27
   Water + Phosphatidylglycerophosphate (14-methylpentadecanoyl, iso-C16) → Phosphatidylglycerol (14-methylpentadecanoyl, iso-C16) + hydrogenphosphate  (cytosol)
   Genes: CJE140_RS03065 or WP_002851418.1

61. isohexadecanoyl-CDPdiacylglycerol-serine O-phosphatidyltransferase, EC 2.7.8.8
   CDP-1,2-diisohexadecanoylglycerol (14-methyl-pentadecanoyl, iso-C16) + L-serine → CMP + proton + Phosphatidylserine (14-methyl-pentadecanoyl, iso-C16)  (cytosol)
   Genes: WP_002859122.1 or CJE140_RS00775

62. isohexadecanoyl-phosphatidylserine decarboxylase, EC 4.1.1.65
   proton + Phosphatidylserine (14-methyl-pentadecanoyl, iso-C16) → Carbon dioxide + Phosphatidylethanolamine (14-methyl-pentadecanoyl, iso-C16)  (cytosol)
   Genes: WP_004308607.1 or CJE140_RS02555 or WP_002859524.1

63. isohexadecanoyl-glycerol-3-phosphate O-acyltransferase, EC 2.3.1.15
   Glycerol 3-phosphate + proton + fa6coa,Iso-C16:0 CoA Isohexadecanoyl-CoA → 1-isohexadecanoyl-sn-glycerol 3-phosphate (14-methyl-pentadecanoyl, iso-C16) + Coenzyme A  (cytosol)
   Genes: WP_002860289.1 or (CJE140_RS07040 and CJE140_RS05345)

64. anteisopentadecanoyl-1-acylglycerol-3-phosphate O-acyltransferase, EC 2.3.1.51
   1-anteisopentadecanoyl-sn-glycerol 3-phosphate (12-methyl-tetradecanoyl, anteiso-C15) + fa4coa,Anteiso-C15:0 CoA Anteisopentadecanoyl-CoA → Coenzyme A + proton + 1,2-dianteisopentadecanoyl-sn-glycerol 3-phosphate (12-methyl-tetradecanoyl, anteiso-C15)  (cytosol)
   Genes: CJE140_RS08040 or WP_002867672.1

65. anteisopentadecanoyl-phosphatidate cytidylyltransferase, EC 2.7.7.41
   CTP + proton + 1,2-dianteisopentadecanoyl-sn-glycerol 3-phosphate (12-methyl-tetradecanoyl, anteiso-C15) → CDP-1,2-dianteisopentadecanoylglycerol (12-methyl-tetradecanoyl, anteiso-C15) + Diphosphate  (cytosol)
   Genes: WP_002888102.1 or CJE140_RS05475

66. anteisopentadecanoyl-CDPdiacylglycerolsn-glycerol-3-phosphate 3-phosphatidyltransferase, EC 2.7.8.5
   CDP-1,2-dianteisopentadecanoylglycerol (12-methyl-tetradecanoyl, anteiso-C15) + Glycerol 3-phosphate → CMP + proton + Phosphatidylglycerophosphate (12-methyl-tetradecanoyl, anteiso-C15)  (cytosol)
   Genes: CJE140_RS04145 or WP_002853053.1

67. anteisopentadecanoyl-Phosphatidylglycerophosphate phosphohydrolase, EC 3.1.3.27
   Water + Phosphatidylglycerophosphate (12-methyl-tetradecanoyl, anteiso-C15) → Phosphatidylglycerol (12-methyl-tetradecanoyl, anteiso-C15) + hydrogenphosphate  (cytosol)
   Genes: WP_002851418.1 or CJE140_RS03065

68. anteisopentadecanoyl-CDPdiacylglycerol-serine O-phosphatidyltransferase, EC 2.7.8.8
   CDP-1,2-dianteisopentadecanoylglycerol (12-methyl-tetradecanoyl, anteiso-C15) + L-serine → CMP + proton + Phosphatidylserine (12-methyl-tetradecanoyl, anteiso-C15)  (cytosol)
   Genes: WP_002859122.1 or CJE140_RS00775

69. anteisopentadecanoyl-phosphatidylserine decarboxylase, EC 4.1.1.65
   proton + Phosphatidylserine (12-methyl-tetradecanoyl, anteiso-C15) → Carbon dioxide + Phosphatidylethanolamine (12-methyl-tetradecanoyl, anteiso-C15)  (cytosol)
   Genes: WP_002859524.1 or WP_004308607.1 or CJE140_RS02555

70. anteisopentadecanoyl-glycerol-3-phosphate O-acyltransferase, EC 2.3.1.15
   fa4coa,Anteiso-C15:0 CoA Anteisopentadecanoyl-CoA + Glycerol 3-phosphate + proton → 1-anteisopentadecanoyl-sn-glycerol 3-phosphate (12-methyl-tetradecanoyl, anteiso-C15) + Coenzyme A  (cytosol)
   Genes: WP_002860289.1 or (CJE140_RS05345 and CJE140_RS07040)

71. anteisoheptadecanoyl-1-acylglycerol-3-phosphate O-acyltransferase, EC 2.3.1.51
   1-anteisoheptadecanoyl-sn-glycerol 3-phosphate (14-methyl-hexadecanoyl, anteiso-C17) + fa12coa,Anteiso-C17:0 CoA Anteisoheptadecanoyl-CoA → Coenzyme A + 1,2-dianteisoheptadecanoyl-sn-glycerol 3-phosphate (14-methyl-hexadecanoyl, anteiso-C17)  (cytosol)
   Genes: WP_002867672.1 or CJE140_RS08040

72. anteisoheptadecanoyl-phosphatidate cytidylyltransferase, EC 2.7.7.41
   CTP + proton + 1,2-dianteisoheptadecanoyl-sn-glycerol 3-phosphate (14-methyl-hexadecanoyl, anteiso-C17) → CDP-1,2-dianteisoheptadecanoylglycerol (14-methyl-hexadecanoyl, anteiso-C17) + Diphosphate  (cytosol)
   Genes: CJE140_RS05475 or WP_002888102.1

73. anteisoheptadecanoyl-CDPdiacylglycerolsn-glycerol-3-phosphate 3-phosphatidyltransferase, EC 2.7.8.5
   CDP-1,2-dianteisoheptadecanoylglycerol (14-methyl-hexadecanoyl, anteiso-C17) + Glycerol 3-phosphate → CMP + proton + Phosphatidylglycerophosphate (14-methyl-hexadecanoyl, anteiso-C17)  (cytosol)
   Genes: CJE140_RS04145 or WP_002853053.1

74. anteisoheptadecanoyl-Phosphatidylglycerophosphate phosphohydrolase, EC 3.1.3.27
   Water + Phosphatidylglycerophosphate (14-methyl-hexadecanoyl, anteiso-C17) → Phosphatidylglycerol (14-methyl-hexadecanoyl, anteiso-C17) + hydrogenphosphate  (cytosol)
   Genes: WP_002851418.1 or CJE140_RS03065

75. anteisoheptadecanoyl-CDPdiacylglycerol-serine O-phosphatidyltransferase, EC 2.7.8.8
   CDP-1,2-dianteisoheptadecanoylglycerol (14-methyl-hexadecanoyl, anteiso-C17) + L-serine → CMP + proton + Phosphatidylserine (14-methyl-hexadecanoyl, anteiso-C17)  (cytosol)
   Genes: CJE140_RS00775 or WP_002859122.1

76. anteisoheptadecanoyl-phosphatidylserine decarboxylase, EC 4.1.1.65
   proton + Phosphatidylserine (14-methyl-hexadecanoyl, anteiso-C17) → Carbon dioxide + Phosphatidylethanolamine (14-methyl-hexadecanoyl, anteiso-C17)  (cytosol)
   Genes: WP_002859524.1 or CJE140_RS02555 or WP_004308607.1

77. anteisoheptadecanoyl-glycerol-3-phosphate O-acyltransferase, EC 2.3.1.15
   fa12coa,Anteiso-C17:0 CoA Anteisoheptadecanoyl-CoA + Glycerol 3-phosphate → 1-anteisoheptadecanoyl-sn-glycerol 3-phosphate (14-methyl-hexadecanoyl, anteiso-C17) + Coenzyme A  (cytosol)
   Genes: WP_002860289.1 or (CJE140_RS07040 and CJE140_RS05345)

78. N-Acyl-L-amino-acid amidohydrolase
   N-Acyl-L-amino acid + Water ⇌ R total + proton + L-2-Amino acid  (cytosol)
   Genes: WP_002888292.1

79. 6-carboxyhexanoate-CoA ligase, EC 6.2.1.14
   ATP + Coenzyme A + Pimelate → AMP + Pimeloyl-CoA + Diphosphate  (cytosol)

80. Choline dehydrogenase (NADP)
   Choline + Nicotinamide adenine dinucleotide phosphate ⇌ betaine aldehyde + proton + Nicotinamide adenine dinucleotide phosphate - reduced  (cytosol)
   Genes: WP_002889152.1 or CJE140_RS02835

81. diacylglycerol kinase (n-C12:0), EC 2.7.1.107
   1,2-Diacyl-sn-glycerol (didodecanoyl, n-C12:0) + ATP → ADP + proton + 1,2-didodecanoyl-sn-glycerol 3-phosphate  (cytosol)
   Genes: WP_002859416.1 or CJE140_RS00315

82. CDP-diacylglycerol synthetase (n-C12:0), EC 2.7.7.41
   CTP + proton + 1,2-didodecanoyl-sn-glycerol 3-phosphate → CDP-1,2-didodecanoylglycerol + Diphosphate  (cytosol)
   Genes: WP_002888102.1 or CJE140_RS05475

83. Phosphatidylglycerol synthase (n-C12:0), EC 2.7.8.5
   CDP-1,2-didodecanoylglycerol + Glycerol 3-phosphate → CMP + proton + Phosphatidylglycerophosphate (didodecanoyl, n-C12:0)  (cytosol)
   Genes: WP_002853053.1 or CJE140_RS04145

84. phosphatidylglycerol phosphate phosphatase (n-C14:0), EC 3.1.3.27
   Water + Phosphatidylglycerophosphate (didodecanoyl, n-C12:0) → Phosphatidylglycerol (didodecanoyl, n-C12:0) + hydrogenphosphate  (cytosol)
   Genes: CJE140_RS03065 or WP_002851418.1

85. Phosphatidylserine syntase (n-C12:0), EC 2.7.8.8
   CDP-1,2-didodecanoylglycerol + L-serine → CMP + proton + phosphatidylserine (didodecanoyl, n-C12:0)  (cytosol)
   Genes: CJE140_RS00775 or WP_002859122.1

86. Phosphatidylserine decarboxylase (n-C12:0), EC 4.1.1.65
   proton + phosphatidylserine (didodecanoyl, n-C12:0) → Carbon dioxide + phosphatidylethanolamine (didodecanoyl, n-C12:0)  (cytosol)
   Genes: CJE140_RS02555 or WP_004308607.1 or WP_002859524.1

87. diacylglycerol kinase (n-C14:0), EC 2.7.1.107
   1,2-Diacyl-sn-glycerol (ditetradecanoyl, n-C14:0) + ATP → ADP + proton + 1,2-ditetradecanoyl-sn-glycerol 3-phosphate  (cytosol)
   Genes: CJE140_RS00315 or WP_002859416.1

88. diacylglycerol kinase (n-C14:1), EC 2.7.1.107
   1,2-Diacyl-sn-glycerol (ditetradec-7-enoyl, n-C14:1) + ATP → ADP + proton + 1,2-ditetradec-7-enoyl-sn-glycerol 3-phosphate  (cytosol)
   Genes: WP_002859416.1 or CJE140_RS00315

89. CDP-diacylglycerol synthetase (n-C14:1), EC 2.7.7.41
   CTP + proton + 1,2-ditetradec-7-enoyl-sn-glycerol 3-phosphate → CDP-1,2-ditetradec-7-enoylglycerol + Diphosphate  (cytosol)
   Genes: CJE140_RS05475 or WP_002888102.1

90. Phosphatidylglycerol synthase (n-C14:1), EC 2.7.8.5
   CDP-1,2-ditetradec-7-enoylglycerol + Glycerol 3-phosphate → CMP + proton + Phosphatidylglycerophosphate (ditetradec-7-enoyl, n-C14:1)  (cytosol)
   Genes: CJE140_RS04145 or WP_002853053.1

91. phosphatidylglycerol phosphate phosphatase (n-C14:1), EC 3.1.3.27
   Water + Phosphatidylglycerophosphate (ditetradec-7-enoyl, n-C14:1) → Phosphatidylglycerol (ditetradec-7-enoyl, n-C14:1) + hydrogenphosphate  (cytosol)
   Genes: CJE140_RS03065 or WP_002851418.1

92. Phosphatidylserine syntase (n-C14:1), EC 2.7.8.8
   CDP-1,2-ditetradec-7-enoylglycerol + L-serine → CMP + proton + phosphatidylserine (ditetradec-7-enoyl, n-C14:1)  (cytosol)
   Genes: CJE140_RS00775 or WP_002859122.1

93. Phosphatidylserine decarboxylase (n-C14:1), EC 4.1.1.65
   proton + phosphatidylserine (ditetradec-7-enoyl, n-C14:1) → Carbon dioxide + phosphatidylethanolamine (ditetradec-7-enoyl, n-C14:1)  (cytosol)
   Genes: WP_002859524.1 or CJE140_RS02555 or WP_004308607.1

94. diacylglycerol kinase (n-C16:0), EC 2.7.1.107
   1,2-Diacyl-sn-glycerol (dihexadecanoyl, n-C16:0) + ATP → ADP + proton + 1,2-dihexadecanoyl-sn-glycerol 3-phosphate  (cytosol)
   Genes: CJE140_RS00315 or WP_002859416.1

95. diacylglycerol kinase (n-C16:1), EC 2.7.1.107
   1,2-Diacyl-sn-glycerol (dihexadec-9-enoyl, n-C16:1) + ATP → ADP + proton + 1,2-dihexadec-9-enoyl-sn-glycerol 3-phosphate  (cytosol)
   Genes: CJE140_RS00315 or WP_002859416.1

96. CDP-diacylglycerol synthetase (n-C16:1), EC 2.7.7.41
   CTP + proton + 1,2-dihexadec-9-enoyl-sn-glycerol 3-phosphate → CDP-1,2-dihexadec-9-enoylglycerol + Diphosphate  (cytosol)
   Genes: WP_002888102.1 or CJE140_RS05475

97. Phosphatidylglycerol synthase (n-C16:1), EC 2.7.8.5
   CDP-1,2-dihexadec-9-enoylglycerol + Glycerol 3-phosphate → CMP + proton + Phosphatidylglycerophosphate (dihexadec-9-enoyl, n-C16:1)  (cytosol)
   Genes: CJE140_RS04145 or WP_002853053.1

98. phosphatidylglycerol phosphate phosphatase (n-C16:1), EC 3.1.3.27
   Water + Phosphatidylglycerophosphate (dihexadec-9-enoyl, n-C16:1) → Phosphatidylglycerol (dihexadec-9-enoyl, n-C16:1) + hydrogenphosphate  (cytosol)
   Genes: CJE140_RS03065 or WP_002851418.1

99. Phosphatidylserine syntase (n-C16:1), EC 2.7.8.8
   CDP-1,2-dihexadec-9-enoylglycerol + L-serine → CMP + proton + phosphatidylserine (dihexadec-9-enoyl, n-C16:1)  (cytosol)
   Genes: WP_002859122.1 or CJE140_RS00775

100. Phosphatidylserine decarboxylase (n-C16:1), EC 4.1.1.65
   proton + phosphatidylserine (dihexadec-9-enoyl, n-C16:1) → Carbon dioxide + phosphatidylethanolamine (dihexadec-9enoyl, n-C16:1)  (cytosol)
   Genes: WP_002859524.1 or WP_004308607.1 or CJE140_RS02555

101. diacylglycerol kinase (n-C18:0), EC 2.7.1.107
   1,2-Diacyl-sn-glycerol (dioctadecanoyl, n-C18:0) + ATP → ADP + proton + 1,2-dioctadecanoyl-sn-glycerol 3-phosphate  (cytosol)
   Genes: CJE140_RS00315 or WP_002859416.1

102. diacylglycerol kinase (n-C18:1), EC 2.7.1.107
   1,2-Diacyl-sn-glycerol (dioctadec-11-enoyl, n-C18:1) + ATP → ADP + proton + 1,2-dioctadec-11-enoyl-sn-glycerol 3-phosphate  (cytosol)
   Genes: WP_002859416.1 or CJE140_RS00315

103. CDP-diacylglycerol synthetase (n-C18:1), EC 2.7.7.41
   CTP + proton + 1,2-dioctadec-11-enoyl-sn-glycerol 3-phosphate → CDP-1,2-dioctadec-11-enoylglycerol + Diphosphate  (cytosol)
   Genes: WP_002888102.1 or CJE140_RS05475

104. Phosphatidylglycerol synthase (n-C18:1), EC 2.7.8.5
   CDP-1,2-dioctadec-11-enoylglycerol + Glycerol 3-phosphate → CMP + proton + Phosphatidylglycerophosphate (dioctadec-11-enoyl, n-C18:1)  (cytosol)
   Genes: CJE140_RS04145 or WP_002853053.1

105. phosphatidylglycerol phosphate phosphatase (n-C18:1), EC 3.1.3.27
   Water + Phosphatidylglycerophosphate (dioctadec-11-enoyl, n-C18:1) → Phosphatidylglycerol (dioctadec-11-enoyl, n-C18:1) + hydrogenphosphate  (cytosol)
   Genes: WP_002851418.1 or CJE140_RS03065

106. Phosphatidylserine syntase (n-C18:1), EC 2.7.8.8
   CDP-1,2-dioctadec-11-enoylglycerol + L-serine → CMP + proton + phosphatidylserine (dioctadec-11-enoyl, n-C18:1)  (cytosol)
   Genes: WP_002859122.1 or CJE140_RS00775

107. Phosphatidylserine decarboxylase (n-C18:1), EC 4.1.1.65
   proton + phosphatidylserine (dioctadec-11-enoyl, n-C18:1) → Carbon dioxide + phosphatidylethanolamine (dioctadec-11-enoyl, n-C18:1)  (cytosol)
   Genes: WP_002859524.1 or WP_004308607.1 or CJE140_RS02555

108. Ethanolamine-Phosphate Cytidylyltransferase, EC 2.7.7.14
   (2-Aminoethyl)phosphonate + CTP + proton → CMP-2-aminoethylphosphonate + Diphosphate  (cytosol)
   Genes: CJE140_RS05950

109. glycerol-3-phosphate acyltransferase (C12:0), EC 2.3.1.15
   Dodecanoyl-ACP (n-C12:0ACP) + Glycerol 3-phosphate → 1-acyl-sn-glycerol 3-phosphate(2-) + acyl carrier protein  (cytosol)
   Genes: WP_002860289.1 or (CJE140_RS07040 and CJE140_RS05345)

110. 1-tetradecanoyl-sn-glycerol 3-phosphate O-acyltransferase (n-C12:0), EC 2.3.1.51
   1-acyl-sn-glycerol 3-phosphate(2-) + Dodecanoyl-ACP (n-C12:0ACP) → acyl carrier protein + 1,2-didodecanoyl-sn-glycerol 3-phosphate  (cytosol)
   Genes: WP_002867672.1 or CJE140_RS08040

111. glycerol-3-phosphate acyltransferase (C14:0), EC 2.3.1.15
   Glycerol 3-phosphate + Myristoyl-ACP (n-C14:0ACP) → 1-tetradecanoyl-sn-glycerol 3-phosphate + acyl carrier protein  (cytosol)
   Genes: WP_002860289.1 or (CJE140_RS07040 and CJE140_RS05345)

112. 1-tetradecanoyl-sn-glycerol 3-phosphate O-acyltransferase (n-C14:0), EC 2.3.1.51
   1-tetradecanoyl-sn-glycerol 3-phosphate + Myristoyl-ACP (n-C14:0ACP) → acyl carrier protein + 1,2-ditetradecanoyl-sn-glycerol 3-phosphate  (cytosol)
   Genes: WP_002867672.1 or CJE140_RS08040

113. glycerol-3-phosphate acyltransferase (C14:1), EC 2.3.1.15
   Glycerol 3-phosphate + cis-tetradec-7-enoyl-[acyl-carrier protein] (n-C14:1) → 1-tetradec-7-enoyl-sn-glycerol 3-phosphate + acyl carrier protein  (cytosol)
   Genes: WP_002860289.1 or (CJE140_RS05345 and CJE140_RS07040)

114. 1-tetradec-7-enoyl-sn-glycerol 3-phosphate O-acyltransferase (n-C14:1), EC 2.3.1.51
   1-tetradec-7-enoyl-sn-glycerol 3-phosphate + cis-tetradec-7-enoyl-[acyl-carrier protein] (n-C14:1) → acyl carrier protein + 1,2-ditetradec-7-enoyl-sn-glycerol 3-phosphate  (cytosol)
   Genes: CJE140_RS08040 or WP_002867672.1

115. glycerol-3-phosphate acyltransferase (C16:0), EC 2.3.1.15
   Glycerol 3-phosphate + Palmitoyl-ACP (n-C16:0ACP) → 1-hexadecanoyl-sn-glycerol 3-phosphate + acyl carrier protein  (cytosol)
   Genes: WP_002860289.1 or (CJE140_RS05345 and CJE140_RS07040)

116. 1-hexadecanoyl-sn-glycerol 3-phosphate O-acyltransferase (n-C16:0), EC 2.3.1.51
   1-hexadecanoyl-sn-glycerol 3-phosphate + Palmitoyl-ACP (n-C16:0ACP) → acyl carrier protein + 1,2-dihexadecanoyl-sn-glycerol 3-phosphate  (cytosol)
   Genes: CJE140_RS08040 or WP_002867672.1

117. glycerol-3-phosphate acyltransferase (C16:1), EC 2.3.1.15
   Glycerol 3-phosphate + cis-hexadec-9-enoyl-[acyl-carrier protein] (n-C16:1) → 1-hexadec-9-enoyl-sn-glycerol 3-phosphate + acyl carrier protein  (cytosol)
   Genes: WP_002860289.1 or (CJE140_RS07040 and CJE140_RS05345)

118. 1-hexadec-7-enoyl-sn-glycerol 3-phosphate O-acyltransferase (n-C16:1), EC 2.3.1.51
   1-hexadec-9-enoyl-sn-glycerol 3-phosphate + cis-hexadec-9-enoyl-[acyl-carrier protein] (n-C16:1) → acyl carrier protein + 1,2-dihexadec-9-enoyl-sn-glycerol 3-phosphate  (cytosol)
   Genes: WP_002867672.1 or CJE140_RS08040

119. glycerol-3-phosphate acyltransferase (C18:0), EC 2.3.1.15
   Glycerol 3-phosphate + Octadecanoyl-ACP (n-C18:0ACP) → 1-octadecanoyl-sn-glycerol 3-phosphate + acyl carrier protein  (cytosol)
   Genes: WP_002860289.1 or (CJE140_RS05345 and CJE140_RS07040)

120. 1-octadecanoyl-sn-glycerol 3-phosphate O-acyltransferase (n-C18:0), EC 2.3.1.51
   1-octadecanoyl-sn-glycerol 3-phosphate + Octadecanoyl-ACP (n-C18:0ACP) → acyl carrier protein + 1,2-dioctadecanoyl-sn-glycerol 3-phosphate  (cytosol)
   Genes: WP_002867672.1 or CJE140_RS08040

121. glycerol-3-phosphate acyltransferase (C18:1), EC 2.3.1.15
   Glycerol 3-phosphate + cis-octadec-11-enoyl-[acyl-carrier protein] (n-C18:1) → 1-octadec-11-enoyl-sn-glycerol 3-phosphate + acyl carrier protein  (cytosol)
   Genes: WP_002860289.1 or (CJE140_RS07040 and CJE140_RS05345)

122. 1-octadec-7-enoyl-sn-glycerol 3-phosphate O-acyltransferase (n-C18:1), EC 2.3.1.51
   1-octadec-11-enoyl-sn-glycerol 3-phosphate + cis-octadec-11-enoyl-[acyl-carrier protein] (n-C18:1) → acyl carrier protein + 1,2-dioctadec-11-enoyl-sn-glycerol 3-phosphate  (cytosol)
   Genes: WP_002867672.1 or CJE140_RS08040

123. Glycerol-3-Phosphate Dehydrogenase (NAD), EC 1.1.1.94
   Glycerol 3-phosphate + Nicotinamide adenine dinucleotide ⇌ Dihydroxyacetone phosphate + proton + Nicotinamide adenine dinucleotide - reduced  (cytosol)
   Genes: CJE140_RS06645 or CJE140_RS06645

124. Acyl-CoA:glycerone-phosphate O-acyltransferase
   Acyl coenzyme A + Dihydroxyacetone phosphate ⇌ 1-acylglycerone 3-phosphate(2-) + Coenzyme A + proton  (cytosol)
   Genes: CJE140_RS03410 or WP_002867507.1

125. glycerol-3-phosphate dehydrogenase (NADP), EC 1.1.1.94
   Glycerol 3-phosphate + Nicotinamide adenine dinucleotide phosphate → Dihydroxyacetone phosphate + proton + Nicotinamide adenine dinucleotide phosphate - reduced  (cytosol)
   Genes: CJE140_RS06645 or CJE140_RS06645

126. Phosphatidylcholine:Sterol O-Acyltransferase, EC 2.3.1.43
   cholesterol + Phosphatidylcholine → lysophosphatidylcholine + cholesterol ester  (cytosol)
   Genes: WP_002894788.1 or CJE140_RS06925

127. Lysolecithin 2,3-acylmutase
   2-Acyl-Sn-Glycero-3-Phosphocholine ⇌ lysophosphatidylcholine  (cytosol)
   Genes: WP_002888125.1 or CJE140_RS05355 or CJE140_RS05935

128. anteisoheptadecanoyl-Diacylglycerol kinase, EC 2.7.1.107
   1,2-Dianteisoheptadecanoyl-sn-glycerol + ATP → ADP + proton + 1,2-dianteisoheptadecanoyl-sn-glycerol 3-phosphate (14-methyl-hexadecanoyl, anteiso-C17)  (cytosol)
   Genes: WP_002859416.1 or CJE140_RS00315

129. anteisopentadecanoyl-Diacylglycerol kinase, EC 2.7.1.107
   1,2-Dianteisopentadecanoyl-sn-glycerol + ATP → ADP + proton + 1,2-dianteisopentadecanoyl-sn-glycerol 3-phosphate (12-methyl-tetradecanoyl, anteiso-C15)  (cytosol)
   Genes: WP_002859416.1 or CJE140_RS00315

130. isoheptadecanoyl-Diacylglycerol kinase, EC 2.7.1.107
   1,2-Diisoheptadecanoyl-sn-glycerol + ATP → ADP + proton + 1,2-diisoheptadecanoyl-sn-glycerol 3-phosphate (15-methyl-hexadecanoyl, iso-C17)  (cytosol)
   Genes: CJE140_RS00315 or WP_002859416.1

131. isohexadecanoyl-Diacylglycerol kinase, EC 2.7.1.107
   1,2-Diisohexadecanoyl-sn-glycerol + ATP → ADP + proton + 1,2-diisohexadecanoyl-sn-glycerol 3-phosphate (14-methyl-pentadecanoyl, iso-C16)  (cytosol)
   Genes: WP_002859416.1 or CJE140_RS00315

132. isopentadecanoyl-Diacylglycerol kinase, EC 2.7.1.107
   1,2-Diisopentadecanoyl-sn-glycerol + ATP → ADP + proton + 1,2-diisopentadecanoyl-sn-glycerol 3-phosphate (13-methyl-tetradecanoyl, iso-C15)  (cytosol)
   Genes: WP_002859416.1 or CJE140_RS00315

133. isotetradecanoyl-Diacylglycerol kinase, EC 2.7.1.107
   1,2-Diisotetradecanoyl-sn-glycerol + ATP → ADP + proton + 1,2-diisotetradecanoyl-sn-glycerol 3-phosphate (12-methyl-tridecanoyl, iso-C14)  (cytosol)
   Genes: WP_002859416.1 or CJE140_RS00315

134. CTP:N-methylethanolamine-phosphate cytidylyltransferase
   N-methylethanolaminium phosphate(1-) + CTP + proton ⇌ CDP-N-methylethanolamine + Diphosphate  (cytosol)
   Genes: CJE140_RS03080

135. Phosphoethanolamine Cytidyltransferase, EC 2.7.7.14
   CTP + O-phosphonatoethanaminium(1-) + proton → CDP-ethanolamine(1-) + Diphosphate  (cytosol)
   Genes: CJE140_RS05950

136. Alkyl Acylglycerol Phosphoethanolamine Transferase
   1-alkyl 2-acylglycerol + CDP-ethanolamine(1-) + proton → 1-alkyl 2-acylglycerol 3-phosphoethanolamine + CMP + Water  (cytosol)
   Genes: WP_002859004.1 or CJE140_RS04930

Genes: WP_004308234.1, CJE140_RS07970, WP_002867672.1, CJE140_RS08040, WP_002859004.1, CJE140_RS04930, WP_002888292.1, WP_002889152.1, CJE140_RS02835, WP_002859416.1, CJE140_RS00315, WP_002888102.1, CJE140_RS05475, CJE140_RS05950, WP_002860289.1, CJE140_RS07040, CJE140_RS05345, CJE140_RS06645, CJE140_RS03410, WP_002867507.1, WP_002894788.1, CJE140_RS06925, WP_002888125.1, CJE140_RS05355, CJE140_RS05935, CJE140_RS03080, CJE140_RS03065, WP_002851418.1, WP_002853053.1, CJE140_RS04145, CJE140_RS02555, WP_004308607.1, WP_002859524.1, CJE140_RS00775, WP_002859122.1

Subsystem: Glycerophospholipid metabolism